oxygenic photosynthesis in an organism or community that the file does not name
Subsystem of PstKB (ampinzonv/PstKB), a genome-scale metabolic model of an organism or community that the file does not name. It holds 5 reactions.
The model file names no subsystems; reactions are grouped by the subsystem or pathway that their identifiers have in BiGG, VMH, KEGG or MetaCyc, so a group may be only a fragment of its pathway.

- H+ + NADP + 2 Reduced-ferredoxins → NADPH + 2 Oxidized-ferredoxins in the cytosol. TPNH-ferredoxin reductase (EC 1.18.1.2), no gene assigned. Rhea 20126; MetaNetX MNXR114955.
- H+ + NADP + 2 Reduced-ferredoxins → NADPH + 2 Oxidized-ferredoxins in the d0. TPNH-ferredoxin reductase_d0 (EC 1.18.1.2), no gene assigned. Rhea 20126; MetaNetX MNXR114955.
- 2 Oxidized-Plastocyanins + (all-E)-2,3-dimethyl-5-(3,7,11,15,19,23,27,31,35-nonamethyl-2,6,10,14,18,22,26,30,34-hexatricontanonaenyl)-1,4-benzenediol → 2 H+ + (all-E)-2,3-dimethyl-5-(3,7,11,15,19,23,27,31,35-nonamethyl-2,6,10,14,18,22,26,30,34-hexatricontanonaenyl)-2,5-cyclohexadiene-1-4-dione + 2 Plastocyanin-Reduced in the cytosol. plastoquinol-plastocyanin reductase (EC 1.10.99.1, 1.10.9.1), no gene assigned.
- 2 Oxidized-Plastocyanins + (all-E)-2,3-dimethyl-5-(3,7,11,15,19,23,27,31,35-nonamethyl-2,6,10,14,18,22,26,30,34-hexatricontanonaenyl)-1,4-benzenediol → 2 H+ + (all-E)-2,3-dimethyl-5-(3,7,11,15,19,23,27,31,35-nonamethyl-2,6,10,14,18,22,26,30,34-hexatricontanonaenyl)-2,5-cyclohexadiene-1-4-dione + 2 Plastocyanin-Reduced in the d0. plastoquinol-plastocyanin reductase_d0 (EC 1.10.99.1, 1.10.9.1), no gene assigned.
- 2 H2O + 2 (all-E)-2,3-dimethyl-5-(3,7,11,15,19,23,27,31,35-nonamethyl-2,6,10,14,18,22,26,30,34-hexatricontanonaenyl)-2,5-cyclohexadiene-1-4-dione + 4 hn → O2 + 2 (all-E)-2,3-dimethyl-5-(3,7,11,15,19,23,27,31,35-nonamethyl-2,6,10,14,18,22,26,30,34-hexatricontanonaenyl)-1,4-benzenediol in the d0. H2O:plastoquinone reductase (light-dependent) (EC 1.10.3.9), no gene assigned.